Valine, leucine and isoleucine biosynthesis - Rhodococcus sp. H-CA8f
KEGG pathway rhoh00290
Organism: Rhodococcus sp. H-CA8f (Prokaryotes > Bacteria > Actinomycetota > Rhodococcus)
The steps and any description are KEGG's general ones. This genome's genes are matched to them by orthology.
Only part of this genome's gene assignments is listed here.
Class: Metabolism > Amino acid metabolism

## Valine/isoleucine biosynthesis, pyruvate => valine / 2-oxobutanoate => isoleucine (module M00019, complete in this genome)
1) Pyruvate => (S)-2-Acetolactate. (S)-2-Acetolactate + CO2 <=> 2 Pyruvate (R00226, EC 2.2.1.6). Catalysed by acetolactate synthase I/II/III large subunit: CPI83_04025, CPI83_04250, CPI83_17575; acetolactate synthase I/III small subunit: CPI83_17570.
2) (S)-2-Acetolactate <=> 3-Hydroxy-3-methyl-2-oxobutanoic acid (R05071, EC 1.1.1.86). Catalysed by ketol-acid reductoisomerase: CPI83_17565.
3) 3-Hydroxy-3-methyl-2-oxobutanoic acid <=> (R)-2,3-Dihydroxy-3-methylbutanoate. (R)-2,3-Dihydroxy-3-methylbutanoate + NADP+ <=> 3-Hydroxy-3-methyl-2-oxobutanoic acid + NADPH + H+ (R04440, EC 1.1.1.86). Catalysed by ketol-acid reductoisomerase: CPI83_17565.
Alternative to steps 2-3: (S)-2-Acetolactate => (R)-2,3-Dihydroxy-3-methylbutanoate. (R)-2,3-Dihydroxy-3-methylbutanoate + NADP+ <=> (S)-2-Acetolactate + NADPH + H+ (R04439, EC 1.1.1.86). Catalysed by ketol-acid reductoisomerase: CPI83_17565.
4) (R)-2,3-Dihydroxy-3-methylbutanoate => 3-Methyl-2-oxobutanoic acid. (R)-2,3-Dihydroxy-3-methylbutanoate <=> 3-Methyl-2-oxobutanoic acid + H2O (R04441, EC 4.2.1.9). Catalysed by dihydroxy-acid dehydratase: ilvD (CPI83_05045), CPI83_17585.
5) 3-Methyl-2-oxobutanoic acid => L-Valine. L-Valine + 2-Oxoglutarate <=> 3-Methyl-2-oxobutanoic acid + L-Glutamate (R01214, EC 2.6.1.42). Catalysed by branched-chain amino acid aminotransferase: CPI83_12205.
6) New starting compound: 2-Oxobutanoate => (S)-2-Aceto-2-hydroxybutanoate. Pyruvate + 2-Oxobutanoate <=> (S)-2-Aceto-2-hydroxybutanoate + CO2 (R08648, EC 2.2.1.6). Catalysed by acetolactate synthase I/II/III large subunit: CPI83_04025, CPI83_04250, CPI83_17575; acetolactate synthase I/III small subunit: CPI83_17570.
7) (S)-2-Aceto-2-hydroxybutanoate <=> (R)-3-Hydroxy-3-methyl-2-oxopentanoate (R05069, EC 1.1.1.86). Catalysed by ketol-acid reductoisomerase: CPI83_17565.
8) (R)-3-Hydroxy-3-methyl-2-oxopentanoate <=> (R)-2,3-Dihydroxy-3-methylpentanoate. (R)-2,3-Dihydroxy-3-methylpentanoate + NADP+ <=> (R)-3-Hydroxy-3-methyl-2-oxopentanoate + NADPH + H+ (R05068, EC 1.1.1.86). Catalysed by ketol-acid reductoisomerase: CPI83_17565.
9) (R)-2,3-Dihydroxy-3-methylpentanoate => (S)-3-Methyl-2-oxopentanoic acid. (R)-2,3-Dihydroxy-3-methylpentanoate <=> (S)-3-Methyl-2-oxopentanoic acid + H2O (R05070, EC 4.2.1.9). Catalysed by dihydroxy-acid dehydratase: ilvD, CPI83_17585.
10) (S)-3-Methyl-2-oxopentanoic acid => L-Isoleucine. L-Isoleucine + 2-Oxoglutarate <=> (S)-3-Methyl-2-oxopentanoic acid + L-Glutamate (R02199, EC 2.6.1.42). Catalysed by branched-chain amino acid aminotransferase: CPI83_12205.

## Leucine biosynthesis, 2-oxoisovalerate => 2-oxoisocaproate (module M00432, complete in this genome)
1) 3-Methyl-2-oxobutanoic acid + Acetyl-CoA => alpha-Isopropylmalate. alpha-Isopropylmalate + CoA <=> Acetyl-CoA + 3-Methyl-2-oxobutanoic acid + H2O (R01213, EC 2.3.3.13). Catalysed by 2-isopropylmalate synthase: CPI83_23885, leuA (CPI83_26800).
2) alpha-Isopropylmalate <=> (2R,3S)-3-Isopropylmalate. alpha-Isopropylmalate <=> 2-Isopropylmaleate + H2O (R03968, EC 4.2.1.33). Catalysed by 3-isopropylmalate/(R)-2-methylmalate dehydratase large subunit: leuC (CPI83_17510); 3-isopropylmalate/(R)-2-methylmalate dehydratase small subunit: leuD (CPI83_17505). Then: (2R,3S)-3-Isopropylmalate <=> 2-Isopropylmaleate + H2O (R04001, EC 4.2.1.33). Catalysed by 3-isopropylmalate/(R)-2-methylmalate dehydratase large subunit: leuC; 3-isopropylmalate/(R)-2-methylmalate dehydratase small subunit: leuD.
3) (2R,3S)-3-Isopropylmalate => 4-Methyl-2-oxopentanoate. (2R,3S)-3-Isopropylmalate + NAD+ <=> (2S)-2-Isopropyl-3-oxosuccinate + NADH + H+ (R04426, EC 1.1.1.85). Catalysed by 3-isopropylmalate dehydrogenase: CPI83_13435, CPI83_17555. Then: 4-Methyl-2-oxopentanoate + CO2 <=> (2S)-2-Isopropyl-3-oxosuccinate (R01652). Non-enzymatic.

## Isoleucine biosynthesis, pyruvate => 2-oxobutanoate (module M00535, partly present)
1) Pyruvate => (R)-2-Methylmalate. Reaction R07399.
2) (R)-2-Methylmalate => 2-Methylmaleate. (R)-2-Methylmalate <=> 2-Methylmaleate + H2O (R03896, EC 4.2.1.35). Catalysed by 3-isopropylmalate/(R)-2-methylmalate dehydratase large subunit: leuC; 3-isopropylmalate/(R)-2-methylmalate dehydratase small subunit: leuD.
3) 2-Methylmaleate => D-erythro-3-Methylmalate. 2-Methylmaleate + H2O <=> D-erythro-3-Methylmalate (R03898, EC 4.2.1.35). Catalysed by 3-isopropylmalate/(R)-2-methylmalate dehydratase large subunit: leuC; 3-isopropylmalate/(R)-2-methylmalate dehydratase small subunit: leuD.
4) D-erythro-3-Methylmalate => 2-Oxobutanoate. 2-Oxobutanoate + CO2 + NADH + H+ <=> D-erythro-3-Methylmalate + NAD+ (R00994, EC 1.1.1.85). Catalysed by 3-isopropylmalate dehydrogenase: CPI83_13435, CPI83_17555.

## Further reactions
L-Threonine => 2-Oxobutanoate. L-Threonine <=> 2-Oxobutanoate + Ammonia (R00996, EC 4.3.1.19). Catalysed by threonine dehydratase: CPI83_02935, CPI83_08950, CPI83_12630, CPI83_19370.
3-Methyl-2-oxobutanoic acid <=> L-Valine. L-Valine + Pyruvate <=> 3-Methyl-2-oxobutanoic acid + L-Alanine (R01215, EC 2.6.1.66). Catalysed by alanine-synthesizing transaminase: CPI83_22520, CPI83_24005.
3-Methyl-2-oxobutanoic acid => L-Valine. L-Valine + H2O + NAD+ <=> 3-Methyl-2-oxobutanoic acid + Ammonia + NADH + H+ (R01434, EC 1.4.1.9). Catalysed by leucine dehydrogenase: CPI83_00395.
(S)-3-Methyl-2-oxopentanoic acid => L-Isoleucine. L-Isoleucine + NAD+ + H2O <=> (S)-3-Methyl-2-oxopentanoic acid + Ammonia + NADH + H+ (R02196, EC 1.4.1.9). Catalysed by leucine dehydrogenase: CPI83_00395.
L-Leucine <=> 4-Methyl-2-oxopentanoate. L-Leucine + H2O + NAD+ <=> 4-Methyl-2-oxopentanoate + Ammonia + NADH + H+ (R01088, EC 1.4.1.9). Catalysed by leucine dehydrogenase: CPI83_00395.
L-Leucine <=> 4-Methyl-2-oxopentanoate. L-Leucine + 2-Oxoglutarate <=> 4-Methyl-2-oxopentanoate + L-Glutamate (R01090, EC 2.6.1.42). Catalysed by branched-chain amino acid aminotransferase: CPI83_12205.

## Modules complete in this genome
Valine/isoleucine biosynthesis, pyruvate => valine / 2-oxobutanoate => isoleucine (M00019)
Isoleucine biosynthesis, threonine => 2-oxobutanoate => isoleucine (M00570)
Leucine biosynthesis, 2-oxoisovalerate => 2-oxoisocaproate (M00432)
